Pseudomonas putida KT2440 merged with RP_model_1_4 (brsynth/rptools): seed:Pentose phosphate pathway/Glucose6P to Sedoheptulose7P and Glyceraldehyde3P
Organism: Pseudomonas putida KT2440
5 reactions and 4 genes.

1. R2579B3B7, EC 1.1.1.363, 1.1.1.49
   D-glucopyranose 6-phosphate + NADP(+) => H(+) + 6-phospho-D-glucono-1,5-lactone + NADPH  (cytoplasm)
   Genes: Q88P31_PSEPK

2. R3BABACC5, EC 3.1.1.31
   H2O + 6-phospho-D-glucono-1,5-lactone => H(+) + 6-phospho-D-gluconate  (cytoplasm)
   Genes: Q88P30_PSEPK

3. RE3198A0B, EC 1.1.1.351, 1.1.1.44
   6-phospho-D-gluconate + NADP(+) => CO2 + D-ribulose 5-phosphate + NADPH  (cytoplasm)
   Genes: Q88FP6_PSEPK

4. R243773E7, EC 5.1.3.1
   D-ribulose 5-phosphate <=> D-xylulose 5-phosphate  (cytoplasm)
   Genes: Q88QS3_PSEPK

5. RD7AE4A96, EC 1.1.1.363, 1.1.1.49
   NADP(+) + beta-D-glucose 6-phosphate => H(+) + 6-phospho-D-glucono-1,5-lactone + NADPH  (cytoplasm)
   Genes: Q88P31_PSEPK

Genes: Q88QS3_PSEPK, Q88P31_PSEPK, Q88P30_PSEPK, Q88FP6_PSEPK